One subsystem of modelSbo (franciscozorrilla/Chalmers-iGEM2018), a genome-scale metabolic model of an organism or community that the file does not name: 572 reactions and 43 genes (part 2 of 5).

- oleoyl-CoA + 1-acyl-sn-glycerol 3-phosphate (18:1) -> CoA + phosphatidate (1-18:1, 2-18:1) in the lipid particle. 1-acyl-sn-glycerol-3-phosphate acyltransferase (1-18:1, 2-18:1), lipid particle (EC 2.3.1.51, 3.1.1.3), encoded by KQC41069.1 or KQC42546.1 or KQC45008.1. Included by getModelFromHomology
- dihydroxyacetone phosphate + palmitoyl-CoA -> CoA + acylglycerone phosphate (16:0) in the lipid particle. dihydroxyacetone phosphate acyltransferase (16:0), lipid particle (EC 2.3.1.15, 2.3.1.42), encoded by KQC42568.1 or KQC45408.1. Included by getModelFromHomology
- H+ + acylglycerone phosphate (16:0) + NADPH -> 1-acyl-sn-glycerol 3-phosphate (16:0) + NADP(+) in the lipid particle. acyl dhap reductase (16:0), lipid particle (EC 1.1.1.101), encoded by KQC43320.1. Included by getModelFromHomology
- dihydroxyacetone phosphate + palmitoleoyl-CoA(4-) -> CoA + acylglycerone phosphate (16:1) in the lipid particle. dihydroxyacetone phosphate acyltransferase (16:1), lipid particle (EC 2.3.1.15, 2.3.1.42), encoded by KQC42568.1 or KQC45408.1. Included by getModelFromHomology
- H+ + acylglycerone phosphate (16:1) + NADPH -> 1-acyl-sn-glycerol 3-phosphate (16:1) + NADP(+) in the lipid particle. acyl dhap reductase (16:1), lipid particle (EC 1.1.1.101), encoded by KQC43320.1. Included by getModelFromHomology
- dihydroxyacetone phosphate + stearoyl-CoA -> CoA + acylglycerone phosphate (18:0) in the lipid particle. dihydroxyacetone phosphate acyltransferase (18:0), lipid particle (EC 2.3.1.15, 2.3.1.42), encoded by KQC42568.1 or KQC45408.1. Included by getModelFromHomology
- H+ + acylglycerone phosphate (18:0) + NADPH -> 1-acyl-sn-glycerol 3-phosphate (18:0) + NADP(+) in the lipid particle. acyl dhap reductase (18:0), lipid particle (EC 1.1.1.101), encoded by KQC43320.1. Included by getModelFromHomology
- dihydroxyacetone phosphate + oleoyl-CoA -> CoA + acylglycerone phosphate (18:1) in the lipid particle. dihydroxyacetone phosphate acyltransferase (18:1), lipid particle (EC 2.3.1.15, 2.3.1.42), encoded by KQC42568.1 or KQC45408.1. Included by getModelFromHomology
- H+ + acylglycerone phosphate (18:1) + NADPH -> 1-acyl-sn-glycerol 3-phosphate (18:1) + NADP(+) in the lipid particle. acyl dhap reductase (18:1), lipid particle (EC 1.1.1.101), encoded by KQC43320.1. Included by getModelFromHomology
- phosphatidate (1-16:0, 2-16:1) + CTP + H+ <-> diphosphate + CDP-diacylglycerol (1-16:0, 2-16:1) in the mitochondrial membrane. CDP-diacylglycerol synthase (1-16:0, 2-16:1), mitochondrial membrane (EC 2.7.7.41), encoded by KQC45446.1. Included by getModelFromHomology
- CDP-diacylglycerol (1-16:0, 2-16:1) + glycerol 3-phosphate -> H+ + CMP + 3-(3-sn-phosphatidyl)-sn-glycerol 1-phosphate (1-16:0, 2-16:1) in the mitochondrial membrane. phosphatidylglycerolphosphate synthase (1-16:0, 2-16:1), mitochondrial membrane (EC 2.7.8.5), encoded by KQC45272.1. Included by getModelFromHomology
- 3-(3-sn-phosphatidyl)-sn-glycerol 1-phosphate (1-16:0, 2-16:1) + H2O -> phosphatidylglycerol (1-16:0, 2-16:1) + phosphate in the mitochondrial membrane. PGP phosphatase (1-16:0, 2-16:1), mitochondrial membrane (EC 3.1.3.27), encoded by KQC43474.1. Included by getModelFromHomology
- CDP-diacylglycerol (1-16:0, 2-16:1) + phosphatidylglycerol (1-16:0, 2-16:1) -> H+ + CMP + cardiolipin (1-16:0, 2-16:1, 3-16:0, 4-16:1) in the mitochondrial membrane. CL synthase (1-16:0, 2-16:1, 3-16:0, 4-16:1), mitochondrial membrane (EC 2.7.8.41), encoded by KQC45093.1. Included by getModelFromHomology
- H2O + cardiolipin (1-16:0, 2-16:1, 3-16:0, 4-16:1) -> H+ + monolysocardiolipin (2-16:1, 3-16:0, 4-16:1) + palmitate in the mitochondrial membrane. CL (1-16:0, 2-16:1, 3-16:0, 4-16:1) phospholipase (1-position), mitochondrial membrane (EC 3.5.1.-), encoded by KQC43780.1. Included by getModelFromHomology
- monolysocardiolipin (2-16:1, 3-16:0, 4-16:1) + phosphatidylcholine (1-16:0, 2-16:1) <-> cardiolipin (1-16:1, 2-16:1, 3-16:0, 4-16:1) + 1-acylglycerophosphocholine (16:0) in the mitochondrial membrane. MLCL (2-16:1, 3-16:0, 4-16:1):PC (1-16:0, 2-16:1) acyltransferase, mitochondrial membrane (EC 2.3.1.23), encoded by KQC40735.1. Included by getModelFromHomology
- H2O + cardiolipin (1-16:1, 2-16:1, 3-16:0, 4-16:1) -> H+ + palmitate + monolysocardiolipin (1-16:1, 2-16:1, 4-16:1) in the mitochondrial membrane. CL (1-16:1, 2-16:1, 3-16:0, 4-16:1) phospholipase (3-position), mitochondrial membrane (EC 3.5.1.-), encoded by KQC43780.1. Included by getModelFromHomology
- monolysocardiolipin (1-16:1, 2-16:1, 4-16:1) + phosphatidylcholine (1-16:0, 2-16:1) <-> cardiolipin (1-16:1, 2-16:1, 3-16:1, 4-16:1) + 1-acylglycerophosphocholine (16:0) in the mitochondrial membrane. MLCL (1-16:1, 2-16:1, 4-16:1):PC (1-16:0, 2-16:1) acyltransferase, mitochondrial membrane (EC 2.3.1.23), encoded by KQC40735.1. Included by getModelFromHomology
- monolysocardiolipin (2-16:1, 3-16:1, 4-16:1) + phosphatidylcholine (1-16:0, 2-16:1) <-> cardiolipin (1-16:1, 2-16:1, 3-16:1, 4-16:1) + 1-acylglycerophosphocholine (16:0) in the mitochondrial membrane. MLCL (2-16:1, 3-16:1, 4-16:1):PC (1-16:0, 2-16:1) acyltransferase, mitochondrial membrane (EC 2.3.1.23), encoded by KQC40735.1. Included by getModelFromHomology
- monolysocardiolipin (2-16:1, 3-16:1, 4-16:1) + phosphatidylcholine (1-16:1, 2-16:1) <-> cardiolipin (1-16:1, 2-16:1, 3-16:1, 4-16:1) + 1-acylglycerophosphocholine (16:1) in the mitochondrial membrane. MLCL (2-16:1, 3-16:1, 4-16:1):PC (1-16:1, 2-16:1) acyltransferase, mitochondrial membrane (EC 2.3.1.23), encoded by KQC40735.1. Included by getModelFromHomology
- monolysocardiolipin (2-16:1, 3-16:1, 4-16:1) + phosphatidylcholine (1-18:0, 2-16:1) <-> cardiolipin (1-16:1, 2-16:1, 3-16:1, 4-16:1) + 1-acylglycerophosphocholine (18:0) in the mitochondrial membrane. MLCL (2-16:1, 3-16:1, 4-16:1):PC (1-18:0, 2-16:1) acyltransferase, mitochondrial membrane (EC 2.3.1.23), encoded by KQC40735.1. Included by getModelFromHomology
- monolysocardiolipin (2-16:1, 3-16:1, 4-16:1) + phosphatidylcholine (1-18:1, 2-16:1) <-> cardiolipin (1-16:1, 2-16:1, 3-16:1, 4-16:1) + 1-acylglycerophosphocholine (18:1) in the mitochondrial membrane. MLCL (2-16:1, 3-16:1, 4-16:1):PC (1-18:1, 2-16:1) acyltransferase, mitochondrial membrane (EC 2.3.1.23), encoded by KQC40735.1. Included by getModelFromHomology
- monolysocardiolipin (1-16:1, 2-16:1, 4-16:1) + phosphatidylcholine (1-16:1, 2-16:1) <-> cardiolipin (1-16:1, 2-16:1, 3-16:1, 4-16:1) + 1-acylglycerophosphocholine (16:1) in the mitochondrial membrane. MLCL (1-16:1, 2-16:1, 4-16:1):PC (1-16:1, 2-16:1) acyltransferase, mitochondrial membrane (EC 2.3.1.23), encoded by KQC40735.1. Included by getModelFromHomology
- monolysocardiolipin (1-16:1, 2-16:1, 4-16:1) + phosphatidylcholine (1-18:0, 2-16:1) <-> cardiolipin (1-16:1, 2-16:1, 3-16:1, 4-16:1) + 1-acylglycerophosphocholine (18:0) in the mitochondrial membrane. MLCL (1-16:1, 2-16:1, 4-16:1):PC (1-18:0, 2-16:1) acyltransferase, mitochondrial membrane (EC 2.3.1.23), encoded by KQC40735.1. Included by getModelFromHomology
- monolysocardiolipin (1-16:1, 2-16:1, 4-16:1) + phosphatidylcholine (1-18:1, 2-16:1) <-> cardiolipin (1-16:1, 2-16:1, 3-16:1, 4-16:1) + 1-acylglycerophosphocholine (18:1) in the mitochondrial membrane. MLCL (1-16:1, 2-16:1, 4-16:1):PC (1-18:1, 2-16:1) acyltransferase, mitochondrial membrane (EC 2.3.1.23), encoded by KQC40735.1. Included by getModelFromHomology
- monolysocardiolipin (2-16:1, 3-16:0, 4-16:1) + phosphatidylcholine (1-18:1, 2-16:1) <-> cardiolipin (1-16:1, 2-16:1, 3-16:0, 4-16:1) + 1-acylglycerophosphocholine (18:1) in the mitochondrial membrane. MLCL (2-16:1, 3-16:0, 4-16:1):PC (1-18:1, 2-16:1) acyltransferase, mitochondrial membrane (EC 2.3.1.23), encoded by KQC40735.1. Included by getModelFromHomology
- monolysocardiolipin (2-16:1, 3-16:0, 4-16:1) + phosphatidylcholine (1-16:1, 2-16:1) <-> cardiolipin (1-16:1, 2-16:1, 3-16:0, 4-16:1) + 1-acylglycerophosphocholine (16:1) in the mitochondrial membrane. MLCL (2-16:1, 3-16:0, 4-16:1):PC (1-16:1, 2-16:1) acyltransferase, mitochondrial membrane (EC 2.3.1.23), encoded by KQC40735.1. Included by getModelFromHomology
- monolysocardiolipin (2-16:1, 3-16:0, 4-16:1) + phosphatidylcholine (1-18:0, 2-16:1) <-> cardiolipin (1-16:1, 2-16:1, 3-16:0, 4-16:1) + 1-acylglycerophosphocholine (18:0) in the mitochondrial membrane. MLCL (2-16:1, 3-16:0, 4-16:1):PC (1-18:0, 2-16:1) acyltransferase, mitochondrial membrane (EC 2.3.1.23), encoded by KQC40735.1. Included by getModelFromHomology
- monolysocardiolipin (2-16:1, 3-16:0, 4-16:1) + phosphatidylcholine (1-18:0, 2-18:1) <-> cardiolipin (1-18:1, 2-16:1, 3-16:0, 4-16:1) + 1-acylglycerophosphocholine (18:0) in the mitochondrial membrane. MLCL (2-16:1, 3-16:0, 4-16:1):PC (1-18:0, 2-18:1) acyltransferase, mitochondrial membrane (EC 2.3.1.23), encoded by KQC40735.1. Included by getModelFromHomology
- H2O + cardiolipin (1-18:1, 2-16:1, 3-16:0, 4-16:1) -> H+ + palmitate + monolysocardiolipin (1-18:1, 2-16:1, 4-16:1) in the mitochondrial membrane. CL (1-18:1, 2-16:1, 3-16:0, 4-16:1) phospholipase (3-position), mitochondrial membrane (EC 3.5.1.-), encoded by KQC43780.1. Included by getModelFromHomology
- monolysocardiolipin (1-18:1, 2-16:1, 4-16:1) + phosphatidylcholine (1-16:0, 2-16:1) <-> cardiolipin (1-18:1, 2-16:1, 3-16:1, 4-16:1) + 1-acylglycerophosphocholine (16:0) in the mitochondrial membrane. MLCL (1-18:1, 2-16:1, 4-16:1):PC (1-16:0, 2-16:1) acyltransferase, mitochondrial membrane (EC 2.3.1.23), encoded by KQC40735.1. Included by getModelFromHomology
- monolysocardiolipin (2-16:1, 3-16:1, 4-16:1) + phosphatidylcholine (1-16:0, 2-18:1) <-> cardiolipin (1-18:1, 2-16:1, 3-16:1, 4-16:1) + 1-acylglycerophosphocholine (16:0) in the mitochondrial membrane. MLCL (2-16:1, 3-16:1, 4-16:1):PC (1-16:0, 2-18:1) acyltransferase, mitochondrial membrane (EC 2.3.1.23), encoded by KQC40735.1. Included by getModelFromHomology
- monolysocardiolipin (2-16:1, 3-16:1, 4-16:1) + phosphatidylcholine (1-16:1, 2-18:1) <-> cardiolipin (1-18:1, 2-16:1, 3-16:1, 4-16:1) + 1-acylglycerophosphocholine (16:1) in the mitochondrial membrane. MLCL (2-16:1, 3-16:1, 4-16:1):PC (1-16:1, 2-18:1) acyltransferase, mitochondrial membrane (EC 2.3.1.23), encoded by KQC40735.1. Included by getModelFromHomology
- monolysocardiolipin (2-16:1, 3-16:1, 4-16:1) + phosphatidylcholine (1-18:0, 2-18:1) <-> cardiolipin (1-18:1, 2-16:1, 3-16:1, 4-16:1) + 1-acylglycerophosphocholine (18:0) in the mitochondrial membrane. MLCL (2-16:1, 3-16:1, 4-16:1):PC (1-18:0, 2-18:1) acyltransferase, mitochondrial membrane (EC 2.3.1.23), encoded by KQC40735.1. Included by getModelFromHomology
- monolysocardiolipin (2-16:1, 3-16:1, 4-16:1) + phosphatidylcholine (1-18:1, 2-18:1) <-> cardiolipin (1-18:1, 2-16:1, 3-16:1, 4-16:1) + 1-acylglycerophosphocholine (18:1) in the mitochondrial membrane. MLCL (2-16:1, 3-16:1, 4-16:1):PC (1-18:1, 2-18:1) acyltransferase, mitochondrial membrane (EC 2.3.1.23), encoded by KQC40735.1. Included by getModelFromHomology
- monolysocardiolipin (1-18:1, 2-16:1, 4-16:1) + phosphatidylcholine (1-16:1, 2-16:1) <-> cardiolipin (1-18:1, 2-16:1, 3-16:1, 4-16:1) + 1-acylglycerophosphocholine (16:1) in the mitochondrial membrane. MLCL (1-18:1, 2-16:1, 4-16:1):PC (1-16:1, 2-16:1) acyltransferase, mitochondrial membrane (EC 2.3.1.23), encoded by KQC40735.1. Included by getModelFromHomology
- monolysocardiolipin (1-18:1, 2-16:1, 4-16:1) + phosphatidylcholine (1-18:0, 2-16:1) <-> cardiolipin (1-18:1, 2-16:1, 3-16:1, 4-16:1) + 1-acylglycerophosphocholine (18:0) in the mitochondrial membrane. MLCL (1-18:1, 2-16:1, 4-16:1):PC (1-18:0, 2-16:1) acyltransferase, mitochondrial membrane (EC 2.3.1.23), encoded by KQC40735.1. Included by getModelFromHomology
- monolysocardiolipin (1-18:1, 2-16:1, 4-16:1) + phosphatidylcholine (1-18:1, 2-16:1) <-> cardiolipin (1-18:1, 2-16:1, 3-16:1, 4-16:1) + 1-acylglycerophosphocholine (18:1) in the mitochondrial membrane. MLCL (1-18:1, 2-16:1, 4-16:1):PC (1-18:1, 2-16:1) acyltransferase, mitochondrial membrane (EC 2.3.1.23), encoded by KQC40735.1. Included by getModelFromHomology
- monolysocardiolipin (2-16:1, 3-16:0, 4-16:1) + phosphatidylcholine (1-18:1, 2-18:1) <-> cardiolipin (1-18:1, 2-16:1, 3-16:0, 4-16:1) + 1-acylglycerophosphocholine (18:1) in the mitochondrial membrane. MLCL (2-16:1, 3-16:0, 4-16:1):PC (1-18:1, 2-18:1) acyltransferase, mitochondrial membrane (EC 2.3.1.23), encoded by KQC40735.1. Included by getModelFromHomology
- monolysocardiolipin (2-16:1, 3-16:0, 4-16:1) + phosphatidylcholine (1-16:0, 2-18:1) <-> cardiolipin (1-18:1, 2-16:1, 3-16:0, 4-16:1) + 1-acylglycerophosphocholine (16:0) in the mitochondrial membrane. MLCL (2-16:1, 3-16:0, 4-16:1):PC (1-16:0, 2-18:1) acyltransferase, mitochondrial membrane (EC 2.3.1.23), encoded by KQC40735.1. Included by getModelFromHomology
- monolysocardiolipin (2-16:1, 3-16:0, 4-16:1) + phosphatidylcholine (1-16:1, 2-18:1) <-> cardiolipin (1-18:1, 2-16:1, 3-16:0, 4-16:1) + 1-acylglycerophosphocholine (16:1) in the mitochondrial membrane. MLCL (2-16:1, 3-16:0, 4-16:1):PC (1-16:1, 2-18:1) acyltransferase, mitochondrial membrane (EC 2.3.1.23), encoded by KQC40735.1. Included by getModelFromHomology
- monolysocardiolipin (2-16:1, 3-18:0, 4-16:1) + phosphatidylcholine (1-16:1, 2-16:1) <-> cardiolipin (1-16:1, 2-16:1, 3-18:0, 4-16:1) + 1-acylglycerophosphocholine (16:1) in the mitochondrial membrane. MLCL (2-16:1, 3-18:0, 4-16:1):PC (1-16:1, 2-16:1) acyltransferase, mitochondrial membrane (EC 2.3.1.23), encoded by KQC40735.1. Included by getModelFromHomology
- H2O + cardiolipin (1-16:1, 2-16:1, 3-18:0, 4-16:1) -> H+ + stearate + monolysocardiolipin (1-16:1, 2-16:1, 4-16:1) in the mitochondrial membrane. CL (1-16:1, 2-16:1, 3-18:0, 4-16:1) phospholipase (3-position), mitochondrial membrane (EC 3.5.1.-), encoded by KQC43780.1. Included by getModelFromHomology
- monolysocardiolipin (1-16:1, 2-16:1, 4-16:1) + phosphatidylcholine (1-16:0, 2-18:1) <-> cardiolipin (1-16:1, 2-16:1, 3-18:1, 4-16:1) + 1-acylglycerophosphocholine (16:0) in the mitochondrial membrane. MLCL (1-16:1, 2-16:1, 4-16:1):PC (1-16:0, 2-18:1) acyltransferase, mitochondrial membrane (EC 2.3.1.23), encoded by KQC40735.1. Included by getModelFromHomology
- monolysocardiolipin (2-16:1, 3-18:1, 4-16:1) + phosphatidylcholine (1-16:0, 2-16:1) <-> cardiolipin (1-16:1, 2-16:1, 3-18:1, 4-16:1) + 1-acylglycerophosphocholine (16:0) in the mitochondrial membrane. MLCL (2-16:1, 3-18:1, 4-16:1):PC (1-16:0, 2-16:1) acyltransferase, mitochondrial membrane (EC 2.3.1.23), encoded by KQC40735.1. Included by getModelFromHomology
- monolysocardiolipin (2-16:1, 3-18:1, 4-16:1) + phosphatidylcholine (1-16:1, 2-16:1) <-> cardiolipin (1-16:1, 2-16:1, 3-18:1, 4-16:1) + 1-acylglycerophosphocholine (16:1) in the mitochondrial membrane. MLCL (2-16:1, 3-18:1, 4-16:1):PC (1-16:1, 2-16:1) acyltransferase, mitochondrial membrane (EC 2.3.1.23), encoded by KQC40735.1. Included by getModelFromHomology
- monolysocardiolipin (2-16:1, 3-18:1, 4-16:1) + phosphatidylcholine (1-18:0, 2-16:1) <-> cardiolipin (1-16:1, 2-16:1, 3-18:1, 4-16:1) + 1-acylglycerophosphocholine (18:0) in the mitochondrial membrane. MLCL (2-16:1, 3-18:1, 4-16:1):PC (1-18:0, 2-16:1) acyltransferase, mitochondrial membrane (EC 2.3.1.23), encoded by KQC40735.1. Included by getModelFromHomology
- monolysocardiolipin (2-16:1, 3-18:1, 4-16:1) + phosphatidylcholine (1-18:1, 2-16:1) <-> cardiolipin (1-16:1, 2-16:1, 3-18:1, 4-16:1) + 1-acylglycerophosphocholine (18:1) in the mitochondrial membrane. MLCL (2-16:1, 3-18:1, 4-16:1):PC (1-18:1, 2-16:1) acyltransferase, mitochondrial membrane (EC 2.3.1.23), encoded by KQC40735.1. Included by getModelFromHomology
- monolysocardiolipin (1-16:1, 2-16:1, 4-16:1) + phosphatidylcholine (1-16:1, 2-18:1) <-> cardiolipin (1-16:1, 2-16:1, 3-18:1, 4-16:1) + 1-acylglycerophosphocholine (16:1) in the mitochondrial membrane. MLCL (1-16:1, 2-16:1, 4-16:1):PC (1-16:1, 2-18:1) acyltransferase, mitochondrial membrane (EC 2.3.1.23), encoded by KQC40735.1. Included by getModelFromHomology
- monolysocardiolipin (1-16:1, 2-16:1, 4-16:1) + phosphatidylcholine (1-18:0, 2-18:1) <-> cardiolipin (1-16:1, 2-16:1, 3-18:1, 4-16:1) + 1-acylglycerophosphocholine (18:0) in the mitochondrial membrane. MLCL (1-16:1, 2-16:1, 4-16:1):PC (1-18:0, 2-18:1) acyltransferase, mitochondrial membrane (EC 2.3.1.23), encoded by KQC40735.1. Included by getModelFromHomology
- monolysocardiolipin (1-16:1, 2-16:1, 4-16:1) + phosphatidylcholine (1-18:1, 2-18:1) <-> cardiolipin (1-16:1, 2-16:1, 3-18:1, 4-16:1) + 1-acylglycerophosphocholine (18:1) in the mitochondrial membrane. MLCL (1-16:1, 2-16:1, 4-16:1):PC (1-18:1, 2-18:1) acyltransferase, mitochondrial membrane (EC 2.3.1.23), encoded by KQC40735.1. Included by getModelFromHomology
- monolysocardiolipin (2-16:1, 3-18:0, 4-16:1) + phosphatidylcholine (1-18:1, 2-16:1) <-> cardiolipin (1-16:1, 2-16:1, 3-18:0, 4-16:1) + 1-acylglycerophosphocholine (18:1) in the mitochondrial membrane. MLCL (2-16:1, 3-18:0, 4-16:1):PC (1-18:1, 2-16:1) acyltransferase, mitochondrial membrane (EC 2.3.1.23), encoded by KQC40735.1. Included by getModelFromHomology
- monolysocardiolipin (2-16:1, 3-18:0, 4-16:1) + phosphatidylcholine (1-16:0, 2-16:1) <-> cardiolipin (1-16:1, 2-16:1, 3-18:0, 4-16:1) + 1-acylglycerophosphocholine (16:0) in the mitochondrial membrane. MLCL (2-16:1, 3-18:0, 4-16:1):PC (1-16:0, 2-16:1) acyltransferase, mitochondrial membrane (EC 2.3.1.23), encoded by KQC40735.1. Included by getModelFromHomology
- monolysocardiolipin (2-16:1, 3-18:0, 4-16:1) + phosphatidylcholine (1-18:0, 2-16:1) <-> cardiolipin (1-16:1, 2-16:1, 3-18:0, 4-16:1) + 1-acylglycerophosphocholine (18:0) in the mitochondrial membrane. MLCL (2-16:1, 3-18:0, 4-16:1):PC (1-18:0, 2-16:1) acyltransferase, mitochondrial membrane (EC 2.3.1.23), encoded by KQC40735.1. Included by getModelFromHomology
- monolysocardiolipin (2-16:1, 3-18:0, 4-16:1) + phosphatidylcholine (1-18:0, 2-18:1) <-> cardiolipin (1-18:1, 2-16:1, 3-18:0, 4-16:1) + 1-acylglycerophosphocholine (18:0) in the mitochondrial membrane. MLCL (2-16:1, 3-18:0, 4-16:1):PC (1-18:0, 2-18:1) acyltransferase, mitochondrial membrane (EC 2.3.1.23), encoded by KQC40735.1. Included by getModelFromHomology
- H2O + cardiolipin (1-18:1, 2-16:1, 3-18:0, 4-16:1) -> H+ + stearate + monolysocardiolipin (1-18:1, 2-16:1, 4-16:1) in the mitochondrial membrane. CL (1-18:1, 2-16:1, 3-18:0, 4-16:1) phospholipase (3-position), mitochondrial membrane (EC 3.5.1.-), encoded by KQC43780.1. Included by getModelFromHomology
- monolysocardiolipin (1-18:1, 2-16:1, 4-16:1) + phosphatidylcholine (1-16:0, 2-18:1) <-> cardiolipin (1-18:1, 2-16:1, 3-18:1, 4-16:1) + 1-acylglycerophosphocholine (16:0) in the mitochondrial membrane. MLCL (1-18:1, 2-16:1, 4-16:1):PC (1-16:0, 2-18:1) acyltransferase, mitochondrial membrane (EC 2.3.1.23), encoded by KQC40735.1. Included by getModelFromHomology
- monolysocardiolipin (2-16:1, 3-18:1, 4-16:1) + phosphatidylcholine (1-16:0, 2-18:1) <-> cardiolipin (1-18:1, 2-16:1, 3-18:1, 4-16:1) + 1-acylglycerophosphocholine (16:0) in the mitochondrial membrane. MLCL (2-16:1, 3-18:1, 4-16:1):PC (1-16:0, 2-18:1) acyltransferase, mitochondrial membrane (EC 2.3.1.23), encoded by KQC40735.1. Included by getModelFromHomology
- monolysocardiolipin (2-16:1, 3-18:1, 4-16:1) + phosphatidylcholine (1-16:1, 2-18:1) <-> cardiolipin (1-18:1, 2-16:1, 3-18:1, 4-16:1) + 1-acylglycerophosphocholine (16:1) in the mitochondrial membrane. MLCL (2-16:1, 3-18:1, 4-16:1):PC (1-16:1, 2-18:1) acyltransferase, mitochondrial membrane (EC 2.3.1.23), encoded by KQC40735.1. Included by getModelFromHomology
- monolysocardiolipin (2-16:1, 3-18:1, 4-16:1) + phosphatidylcholine (1-18:0, 2-18:1) <-> cardiolipin (1-18:1, 2-16:1, 3-18:1, 4-16:1) + 1-acylglycerophosphocholine (18:0) in the mitochondrial membrane. MLCL (2-16:1, 3-18:1, 4-16:1):PC (1-18:0, 2-18:1) acyltransferase, mitochondrial membrane (EC 2.3.1.23), encoded by KQC40735.1. Included by getModelFromHomology
- monolysocardiolipin (2-16:1, 3-18:1, 4-16:1) + phosphatidylcholine (1-18:1, 2-18:1) <-> cardiolipin (1-18:1, 2-16:1, 3-18:1, 4-16:1) + 1-acylglycerophosphocholine (18:1) in the mitochondrial membrane. MLCL (2-16:1, 3-18:1, 4-16:1):PC (1-18:1, 2-18:1) acyltransferase, mitochondrial membrane (EC 2.3.1.23), encoded by KQC40735.1. Included by getModelFromHomology
- monolysocardiolipin (1-18:1, 2-16:1, 4-16:1) + phosphatidylcholine (1-16:1, 2-18:1) <-> cardiolipin (1-18:1, 2-16:1, 3-18:1, 4-16:1) + 1-acylglycerophosphocholine (16:1) in the mitochondrial membrane. MLCL (1-18:1, 2-16:1, 4-16:1):PC (1-16:1, 2-18:1) acyltransferase, mitochondrial membrane (EC 2.3.1.23), encoded by KQC40735.1. Included by getModelFromHomology
- monolysocardiolipin (1-18:1, 2-16:1, 4-16:1) + phosphatidylcholine (1-18:0, 2-18:1) <-> cardiolipin (1-18:1, 2-16:1, 3-18:1, 4-16:1) + 1-acylglycerophosphocholine (18:0) in the mitochondrial membrane. MLCL (1-18:1, 2-16:1, 4-16:1):PC (1-18:0, 2-18:1) acyltransferase, mitochondrial membrane (EC 2.3.1.23), encoded by KQC40735.1. Included by getModelFromHomology
- monolysocardiolipin (1-18:1, 2-16:1, 4-16:1) + phosphatidylcholine (1-18:1, 2-18:1) <-> cardiolipin (1-18:1, 2-16:1, 3-18:1, 4-16:1) + 1-acylglycerophosphocholine (18:1) in the mitochondrial membrane. MLCL (1-18:1, 2-16:1, 4-16:1):PC (1-18:1, 2-18:1) acyltransferase, mitochondrial membrane (EC 2.3.1.23), encoded by KQC40735.1. Included by getModelFromHomology
- monolysocardiolipin (2-16:1, 3-18:0, 4-16:1) + phosphatidylcholine (1-18:1, 2-18:1) <-> cardiolipin (1-18:1, 2-16:1, 3-18:0, 4-16:1) + 1-acylglycerophosphocholine (18:1) in the mitochondrial membrane. MLCL (2-16:1, 3-18:0, 4-16:1):PC (1-18:1, 2-18:1) acyltransferase, mitochondrial membrane (EC 2.3.1.23), encoded by KQC40735.1. Included by getModelFromHomology
- monolysocardiolipin (2-16:1, 3-18:0, 4-16:1) + phosphatidylcholine (1-16:0, 2-18:1) <-> cardiolipin (1-18:1, 2-16:1, 3-18:0, 4-16:1) + 1-acylglycerophosphocholine (16:0) in the mitochondrial membrane. MLCL (2-16:1, 3-18:0, 4-16:1):PC (1-16:0, 2-18:1) acyltransferase, mitochondrial membrane (EC 2.3.1.23), encoded by KQC40735.1. Included by getModelFromHomology
- monolysocardiolipin (2-16:1, 3-18:0, 4-16:1) + phosphatidylcholine (1-16:1, 2-18:1) <-> cardiolipin (1-18:1, 2-16:1, 3-18:0, 4-16:1) + 1-acylglycerophosphocholine (16:1) in the mitochondrial membrane. MLCL (2-16:1, 3-18:0, 4-16:1):PC (1-16:1, 2-18:1) acyltransferase, mitochondrial membrane (EC 2.3.1.23), encoded by KQC40735.1. Included by getModelFromHomology
- monolysocardiolipin (2-16:1, 3-16:0, 4-18:1) + phosphatidylcholine (1-16:1, 2-16:1) <-> cardiolipin (1-16:1, 2-16:1, 3-16:0, 4-18:1) + 1-acylglycerophosphocholine (16:1) in the mitochondrial membrane. MLCL (2-16:1, 3-16:0, 4-18:1):PC (1-16:1, 2-16:1) acyltransferase, mitochondrial membrane (EC 2.3.1.23), encoded by KQC40735.1. Included by getModelFromHomology
- H2O + cardiolipin (1-16:1, 2-16:1, 3-16:0, 4-18:1) -> H+ + palmitate + monolysocardiolipin (1-16:1, 2-16:1, 4-18:1) in the mitochondrial membrane. CL (1-16:1, 2-16:1, 3-16:0, 4-18:1) phospholipase (3-position), mitochondrial membrane (EC 3.5.1.-), encoded by KQC43780.1. Included by getModelFromHomology
- monolysocardiolipin (1-16:1, 2-16:1, 4-18:1) + phosphatidylcholine (1-16:0, 2-16:1) <-> cardiolipin (1-16:1, 2-16:1, 3-16:1, 4-18:1) + 1-acylglycerophosphocholine (16:0) in the mitochondrial membrane. MLCL (1-16:1, 2-16:1, 4-18:1):PC (1-16:0, 2-16:1) acyltransferase, mitochondrial membrane (EC 2.3.1.23), encoded by KQC40735.1. Included by getModelFromHomology
- monolysocardiolipin (2-16:1, 3-16:1, 4-18:1) + phosphatidylcholine (1-16:0, 2-16:1) <-> cardiolipin (1-16:1, 2-16:1, 3-16:1, 4-18:1) + 1-acylglycerophosphocholine (16:0) in the mitochondrial membrane. MLCL (2-16:1, 3-16:1, 4-18:1):PC (1-16:0, 2-16:1) acyltransferase, mitochondrial membrane (EC 2.3.1.23), encoded by KQC40735.1. Included by getModelFromHomology
- monolysocardiolipin (2-16:1, 3-16:1, 4-18:1) + phosphatidylcholine (1-16:1, 2-16:1) <-> cardiolipin (1-16:1, 2-16:1, 3-16:1, 4-18:1) + 1-acylglycerophosphocholine (16:1) in the mitochondrial membrane. MLCL (2-16:1, 3-16:1, 4-18:1):PC (1-16:1, 2-16:1) acyltransferase, mitochondrial membrane (EC 2.3.1.23), encoded by KQC40735.1. Included by getModelFromHomology
- monolysocardiolipin (2-16:1, 3-16:1, 4-18:1) + phosphatidylcholine (1-18:0, 2-16:1) <-> cardiolipin (1-16:1, 2-16:1, 3-16:1, 4-18:1) + 1-acylglycerophosphocholine (18:0) in the mitochondrial membrane. MLCL (2-16:1, 3-16:1, 4-18:1):PC (1-18:0, 2-16:1) acyltransferase, mitochondrial membrane (EC 2.3.1.23), encoded by KQC40735.1. Included by getModelFromHomology
- monolysocardiolipin (2-16:1, 3-16:1, 4-18:1) + phosphatidylcholine (1-18:1, 2-16:1) <-> cardiolipin (1-16:1, 2-16:1, 3-16:1, 4-18:1) + 1-acylglycerophosphocholine (18:1) in the mitochondrial membrane. MLCL (2-16:1, 3-16:1, 4-18:1):PC (1-18:1, 2-16:1) acyltransferase, mitochondrial membrane (EC 2.3.1.23), encoded by KQC40735.1. Included by getModelFromHomology
- monolysocardiolipin (1-16:1, 2-16:1, 4-18:1) + phosphatidylcholine (1-16:1, 2-16:1) <-> cardiolipin (1-16:1, 2-16:1, 3-16:1, 4-18:1) + 1-acylglycerophosphocholine (16:1) in the mitochondrial membrane. MLCL (1-16:1, 2-16:1, 4-18:1):PC (1-16:1, 2-16:1) acyltransferase, mitochondrial membrane (EC 2.3.1.23), encoded by KQC40735.1. Included by getModelFromHomology
- monolysocardiolipin (1-16:1, 2-16:1, 4-18:1) + phosphatidylcholine (1-18:0, 2-16:1) <-> cardiolipin (1-16:1, 2-16:1, 3-16:1, 4-18:1) + 1-acylglycerophosphocholine (18:0) in the mitochondrial membrane. MLCL (1-16:1, 2-16:1, 4-18:1):PC (1-18:0, 2-16:1) acyltransferase, mitochondrial membrane (EC 2.3.1.23), encoded by KQC40735.1. Included by getModelFromHomology
- monolysocardiolipin (1-16:1, 2-16:1, 4-18:1) + phosphatidylcholine (1-18:1, 2-16:1) <-> cardiolipin (1-16:1, 2-16:1, 3-16:1, 4-18:1) + 1-acylglycerophosphocholine (18:1) in the mitochondrial membrane. MLCL (1-16:1, 2-16:1, 4-18:1):PC (1-18:1, 2-16:1) acyltransferase, mitochondrial membrane (EC 2.3.1.23), encoded by KQC40735.1. Included by getModelFromHomology
- monolysocardiolipin (2-16:1, 3-16:0, 4-18:1) + phosphatidylcholine (1-18:1, 2-16:1) <-> cardiolipin (1-16:1, 2-16:1, 3-16:0, 4-18:1) + 1-acylglycerophosphocholine (18:1) in the mitochondrial membrane. MLCL (2-16:1, 3-16:0, 4-18:1):PC (1-18:1, 2-16:1) acyltransferase, mitochondrial membrane (EC 2.3.1.23), encoded by KQC40735.1. Included by getModelFromHomology
- monolysocardiolipin (2-16:1, 3-16:0, 4-18:1) + phosphatidylcholine (1-16:0, 2-16:1) <-> cardiolipin (1-16:1, 2-16:1, 3-16:0, 4-18:1) + 1-acylglycerophosphocholine (16:0) in the mitochondrial membrane. MLCL (2-16:1, 3-16:0, 4-18:1):PC (1-16:0, 2-16:1) acyltransferase, mitochondrial membrane (EC 2.3.1.23), encoded by KQC40735.1. Included by getModelFromHomology
- monolysocardiolipin (2-16:1, 3-16:0, 4-18:1) + phosphatidylcholine (1-18:0, 2-16:1) <-> cardiolipin (1-16:1, 2-16:1, 3-16:0, 4-18:1) + 1-acylglycerophosphocholine (18:0) in the mitochondrial membrane. MLCL (2-16:1, 3-16:0, 4-18:1):PC (1-18:0, 2-16:1) acyltransferase, mitochondrial membrane (EC 2.3.1.23), encoded by KQC40735.1. Included by getModelFromHomology
- monolysocardiolipin (2-16:1, 3-16:0, 4-18:1) + phosphatidylcholine (1-18:0, 2-18:1) <-> cardiolipin (1-18:1, 2-16:1, 3-16:0, 4-18:1) + 1-acylglycerophosphocholine (18:0) in the mitochondrial membrane. MLCL (2-16:1, 3-16:0, 4-18:1):PC (1-18:0, 2-18:1) acyltransferase, mitochondrial membrane (EC 2.3.1.23), encoded by KQC40735.1. Included by getModelFromHomology
- H2O + cardiolipin (1-18:1, 2-16:1, 3-16:0, 4-18:1) -> H+ + palmitate + monolysocardiolipin (1-18:1, 2-16:1, 4-18:1) in the mitochondrial membrane. CL (1-18:1, 2-16:1, 3-16:0, 4-18:1) phospholipase (3-position), mitochondrial membrane (EC 3.5.1.-), encoded by KQC43780.1. Included by getModelFromHomology
- monolysocardiolipin (1-18:1, 2-16:1, 4-18:1) + phosphatidylcholine (1-16:0, 2-16:1) <-> cardiolipin (1-18:1, 2-16:1, 3-16:1, 4-18:1) + 1-acylglycerophosphocholine (16:0) in the mitochondrial membrane. MLCL (1-18:1, 2-16:1, 4-18:1):PC (1-16:0, 2-16:1) acyltransferase, mitochondrial membrane (EC 2.3.1.23), encoded by KQC40735.1. Included by getModelFromHomology
- monolysocardiolipin (2-16:1, 3-16:1, 4-18:1) + phosphatidylcholine (1-16:0, 2-18:1) <-> cardiolipin (1-18:1, 2-16:1, 3-16:1, 4-18:1) + 1-acylglycerophosphocholine (16:0) in the mitochondrial membrane. MLCL (2-16:1, 3-16:1, 4-18:1):PC (1-16:0, 2-18:1) acyltransferase, mitochondrial membrane (EC 2.3.1.23), encoded by KQC40735.1. Included by getModelFromHomology
- monolysocardiolipin (2-16:1, 3-16:1, 4-18:1) + phosphatidylcholine (1-16:1, 2-18:1) <-> cardiolipin (1-18:1, 2-16:1, 3-16:1, 4-18:1) + 1-acylglycerophosphocholine (16:1) in the mitochondrial membrane. MLCL (2-16:1, 3-16:1, 4-18:1):PC (1-16:1, 2-18:1) acyltransferase, mitochondrial membrane (EC 2.3.1.23), encoded by KQC40735.1. Included by getModelFromHomology
- monolysocardiolipin (2-16:1, 3-16:1, 4-18:1) + phosphatidylcholine (1-18:0, 2-18:1) <-> cardiolipin (1-18:1, 2-16:1, 3-16:1, 4-18:1) + 1-acylglycerophosphocholine (18:0) in the mitochondrial membrane. MLCL (2-16:1, 3-16:1, 4-18:1):PC (1-18:0, 2-18:1) acyltransferase, mitochondrial membrane (EC 2.3.1.23), encoded by KQC40735.1. Included by getModelFromHomology
- monolysocardiolipin (2-16:1, 3-16:1, 4-18:1) + phosphatidylcholine (1-18:1, 2-18:1) <-> cardiolipin (1-18:1, 2-16:1, 3-16:1, 4-18:1) + 1-acylglycerophosphocholine (18:1) in the mitochondrial membrane. MLCL (2-16:1, 3-16:1, 4-18:1):PC (1-18:1, 2-18:1) acyltransferase, mitochondrial membrane (EC 2.3.1.23), encoded by KQC40735.1. Included by getModelFromHomology
- monolysocardiolipin (1-18:1, 2-16:1, 4-18:1) + phosphatidylcholine (1-16:1, 2-16:1) <-> cardiolipin (1-18:1, 2-16:1, 3-16:1, 4-18:1) + 1-acylglycerophosphocholine (16:1) in the mitochondrial membrane. MLCL (1-18:1, 2-16:1, 4-18:1):PC (1-16:1, 2-16:1) acyltransferase, mitochondrial membrane (EC 2.3.1.23), encoded by KQC40735.1. Included by getModelFromHomology
- monolysocardiolipin (1-18:1, 2-16:1, 4-18:1) + phosphatidylcholine (1-18:0, 2-16:1) <-> cardiolipin (1-18:1, 2-16:1, 3-16:1, 4-18:1) + 1-acylglycerophosphocholine (18:0) in the mitochondrial membrane. MLCL (1-18:1, 2-16:1, 4-18:1):PC (1-18:0, 2-16:1) acyltransferase, mitochondrial membrane (EC 2.3.1.23), encoded by KQC40735.1. Included by getModelFromHomology
- monolysocardiolipin (1-18:1, 2-16:1, 4-18:1) + phosphatidylcholine (1-18:1, 2-16:1) <-> cardiolipin (1-18:1, 2-16:1, 3-16:1, 4-18:1) + 1-acylglycerophosphocholine (18:1) in the mitochondrial membrane. MLCL (1-18:1, 2-16:1, 4-18:1):PC (1-18:1, 2-16:1) acyltransferase, mitochondrial membrane (EC 2.3.1.23), encoded by KQC40735.1. Included by getModelFromHomology
- monolysocardiolipin (2-16:1, 3-16:0, 4-18:1) + phosphatidylcholine (1-18:1, 2-18:1) <-> cardiolipin (1-18:1, 2-16:1, 3-16:0, 4-18:1) + 1-acylglycerophosphocholine (18:1) in the mitochondrial membrane. MLCL (2-16:1, 3-16:0, 4-18:1):PC (1-18:1, 2-18:1) acyltransferase, mitochondrial membrane (EC 2.3.1.23), encoded by KQC40735.1. Included by getModelFromHomology
- monolysocardiolipin (2-16:1, 3-16:0, 4-18:1) + phosphatidylcholine (1-16:0, 2-18:1) <-> cardiolipin (1-18:1, 2-16:1, 3-16:0, 4-18:1) + 1-acylglycerophosphocholine (16:0) in the mitochondrial membrane. MLCL (2-16:1, 3-16:0, 4-18:1):PC (1-16:0, 2-18:1) acyltransferase, mitochondrial membrane (EC 2.3.1.23), encoded by KQC40735.1. Included by getModelFromHomology
- monolysocardiolipin (2-16:1, 3-16:0, 4-18:1) + phosphatidylcholine (1-16:1, 2-18:1) <-> cardiolipin (1-18:1, 2-16:1, 3-16:0, 4-18:1) + 1-acylglycerophosphocholine (16:1) in the mitochondrial membrane. MLCL (2-16:1, 3-16:0, 4-18:1):PC (1-16:1, 2-18:1) acyltransferase, mitochondrial membrane (EC 2.3.1.23), encoded by KQC40735.1. Included by getModelFromHomology
- monolysocardiolipin (2-18:1, 3-16:0, 4-16:1) + phosphatidylcholine (1-16:1, 2-16:1) <-> cardiolipin (1-16:1, 2-18:1, 3-16:0, 4-16:1) + 1-acylglycerophosphocholine (16:1) in the mitochondrial membrane. MLCL (2-18:1, 3-16:0, 4-16:1):PC (1-16:1, 2-16:1) acyltransferase, mitochondrial membrane (EC 2.3.1.23), encoded by KQC40735.1. Included by getModelFromHomology
- H2O + cardiolipin (1-16:1, 2-18:1, 3-16:0, 4-16:1) -> H+ + palmitate + monolysocardiolipin (1-16:1, 2-18:1, 4-16:1) in the mitochondrial membrane. CL (1-16:1, 2-18:1, 3-16:0, 4-16:1) phospholipase (3-position), mitochondrial membrane (EC 3.5.1.-), encoded by KQC43780.1. Included by getModelFromHomology
- monolysocardiolipin (1-16:1, 2-18:1, 4-16:1) + phosphatidylcholine (1-16:0, 2-16:1) <-> cardiolipin (1-16:1, 2-18:1, 3-16:1, 4-16:1) + 1-acylglycerophosphocholine (16:0) in the mitochondrial membrane. MLCL (1-16:1, 2-18:1, 4-16:1):PC (1-16:0, 2-16:1) acyltransferase, mitochondrial membrane (EC 2.3.1.23), encoded by KQC40735.1. Included by getModelFromHomology
- monolysocardiolipin (2-18:1, 3-16:1, 4-16:1) + phosphatidylcholine (1-16:0, 2-16:1) <-> cardiolipin (1-16:1, 2-18:1, 3-16:1, 4-16:1) + 1-acylglycerophosphocholine (16:0) in the mitochondrial membrane. MLCL (2-18:1, 3-16:1, 4-16:1):PC (1-16:0, 2-16:1) acyltransferase, mitochondrial membrane (EC 2.3.1.23), encoded by KQC40735.1. Included by getModelFromHomology
- monolysocardiolipin (2-18:1, 3-16:1, 4-16:1) + phosphatidylcholine (1-16:1, 2-16:1) <-> cardiolipin (1-16:1, 2-18:1, 3-16:1, 4-16:1) + 1-acylglycerophosphocholine (16:1) in the mitochondrial membrane. MLCL (2-18:1, 3-16:1, 4-16:1):PC (1-16:1, 2-16:1) acyltransferase, mitochondrial membrane (EC 2.3.1.23), encoded by KQC40735.1. Included by getModelFromHomology
- monolysocardiolipin (2-18:1, 3-16:1, 4-16:1) + phosphatidylcholine (1-18:0, 2-16:1) <-> cardiolipin (1-16:1, 2-18:1, 3-16:1, 4-16:1) + 1-acylglycerophosphocholine (18:0) in the mitochondrial membrane. MLCL (2-18:1, 3-16:1, 4-16:1):PC (1-18:0, 2-16:1) acyltransferase, mitochondrial membrane (EC 2.3.1.23), encoded by KQC40735.1. Included by getModelFromHomology
- monolysocardiolipin (2-18:1, 3-16:1, 4-16:1) + phosphatidylcholine (1-18:1, 2-16:1) <-> cardiolipin (1-16:1, 2-18:1, 3-16:1, 4-16:1) + 1-acylglycerophosphocholine (18:1) in the mitochondrial membrane. MLCL (2-18:1, 3-16:1, 4-16:1):PC (1-18:1, 2-16:1) acyltransferase, mitochondrial membrane (EC 2.3.1.23), encoded by KQC40735.1. Included by getModelFromHomology
- monolysocardiolipin (1-16:1, 2-18:1, 4-16:1) + phosphatidylcholine (1-16:1, 2-16:1) <-> cardiolipin (1-16:1, 2-18:1, 3-16:1, 4-16:1) + 1-acylglycerophosphocholine (16:1) in the mitochondrial membrane. MLCL (1-16:1, 2-18:1, 4-16:1):PC (1-16:1, 2-16:1) acyltransferase, mitochondrial membrane (EC 2.3.1.23), encoded by KQC40735.1. Included by getModelFromHomology
- monolysocardiolipin (1-16:1, 2-18:1, 4-16:1) + phosphatidylcholine (1-18:0, 2-16:1) <-> cardiolipin (1-16:1, 2-18:1, 3-16:1, 4-16:1) + 1-acylglycerophosphocholine (18:0) in the mitochondrial membrane. MLCL (1-16:1, 2-18:1, 4-16:1):PC (1-18:0, 2-16:1) acyltransferase, mitochondrial membrane (EC 2.3.1.23), encoded by KQC40735.1. Included by getModelFromHomology
- monolysocardiolipin (1-16:1, 2-18:1, 4-16:1) + phosphatidylcholine (1-18:1, 2-16:1) <-> cardiolipin (1-16:1, 2-18:1, 3-16:1, 4-16:1) + 1-acylglycerophosphocholine (18:1) in the mitochondrial membrane. MLCL (1-16:1, 2-18:1, 4-16:1):PC (1-18:1, 2-16:1) acyltransferase, mitochondrial membrane (EC 2.3.1.23), encoded by KQC40735.1. Included by getModelFromHomology

Subsystem: Glycerophospholipid metabolism